One subsystem of reduced_model_CF_ZeLa_P6_Bio144 (LewisLabUCSD/iCHO3K), a genome-scale metabolic model of an organism or community that the file does not name: 181 reactions and 33 genes.

1. Dimethylallyltranstransferase, EC 2.5.1.1
   isopentenyl diphosphate + dimethylallyl diphosphate => diphosphate + geranyl diphosphate  (cytosol)
   Genes: Fdps or Ggps1

2. GAUGE-R02003
   isopentenyl diphosphate [cytosol] + geranyl diphosphate [cytosol] <=> diphosphate [mitochondrion] + farnesyl diphosphate [cytosol]
   Genes: Fdps or Ggps1

3. Hydroxymethylglutaryl CoA reductase (ir), EC 1.1.1.34
   2 H+ + 2 NADPH + hydroxymethylglutaryl coa c27h39n7o20p3s => CoA + 2 NADP+ + (r)-mevalonate; 3,5-dihydroxy-3-methylvaleric acid  (peroxisome)
   Genes: Hmgcr

4. mevalonate kinase (atp), EC 2.7.1.36
   atp c10h12n5o13p3 + (r)-mevalonate; 3,5-dihydroxy-3-methylvaleric acid => H+ + adp c10h12n5o10p2 + r 5 phosphomevalonate c6h10o7p  (peroxisome)
   Genes: Mvk

5. phosphomevalonate kinase, EC 2.7.4.2
   atp c10h12n5o13p3 + r 5 phosphomevalonate c6h10o7p => r 5 diphosphomevalonate c6h10o10p2 + adp c10h12n5o10p2  (peroxisome)
   Genes: Pmvk

6. diphosphomevalonate decarboxylase, EC 4.1.1.33
   r 5 diphosphomevalonate c6h10o10p2 + atp c10h12n5o13p3 => co2 + isopentenyl diphosphate + adp c10h12n5o10p2 + phosphate  (peroxisome)
   Genes: Mvd

7. dimethylallyltranstransferase, EC 2.5.1.1
   dimethylallyl diphosphate + isopentenyl diphosphate => geranyl diphosphate + diphosphate  (peroxisome)
   Genes: Fdps

8. geranyltranstransferase, EC 2.5.1.10
   isopentenyl diphosphate + geranyl diphosphate => diphosphate + farnesyl diphosphate  (peroxisome)
   Genes: Fdps

9. isopentenyl-diphosphate D-isomerase, EC 5.3.3.2
   isopentenyl diphosphate <=> dimethylallyl diphosphate  (peroxisome)
   Genes: Idi1 or Idi2

10. Hydroxymethylglutaryl CoA synthase (ir)
   h2o + acetyl-coa + acetoacetyl-coa => H+ + CoA + hydroxymethylglutaryl coa c27h39n7o20p3s  (cytosol)
   Genes: Hmgcs1

11. hydroxymethylglutaryl-CoA lyase, EC 4.1.3.4
   hydroxymethylglutaryl coa c27h39n7o20p3s => acetyl-coa + acetoacetate  (peroxisome)
   Genes: Hmgcl

12. acetyl-CoA C-acetyltransferase, mitochondrial, EC 2.3.1.9
   2 acetyl-coa => CoA + acetoacetyl-coa  (peroxisome)
   Genes: Acat1

13. (S)-3-Hydroxy-3-methylglutaryl-CoA acetoacetyl-CoA-lyase (CoA-acetylating) Synthesis and degradation of ketone bodies / Valine, leucine and isoleucine degradation / Butanoate metabolism EC:2.3.3.10
   H+ + CoA + hydroxymethylglutaryl coa c27h39n7o20p3s <=> h2o + acetyl-coa + acetoacetyl-coa  (peroxisome)
   Genes: Hmgcs1

14. (S)-2, 3-Epoxysqualene Mutase (Cyclizing, Lanosterol-Forming)
   squalene 2,3-epoxide => lanosterol  (cytosol)
   Genes: Lss

15. Sterol 14Alpha-Demethylase
   H+ + o2 + NADPH + lanosterol => h2o + NADP+ + 4,4-dimethyl-14alpha-hydroxymethyl-5alpha-cholesta-8,24-dien-3beta-ol  (cytosol)
   Genes: LOC100762189

16. Sterol 14Alpha-Demethylase
   H+ + o2 + NADPH + 4,4-dimethyl-14alpha-hydroxymethyl-5alpha-cholesta-8,24-dien-3beta-ol => 2 h2o + NADP+ + 4,4-dimethyl-14alpha-formyl-5alpha-cholesta-8,24-dien-3beta-ol  (cytosol)
   Genes: LOC100762189

17. Sterol 14Alpha-Demethylase
   o2 + NADPH + 4,4-dimethyl-14alpha-formyl-5alpha-cholesta-8,24-dien-3beta-ol => h2o + formate + NADP+ + 4,4-dimethyl-5alpha-cholesta-8,14,24-trien-3beta-ol  (cytosol)
   Genes: LOC100762189

18. 4, 4-Dimethyl-5A-Cholesta-8, 24-Dien-3B-Ol:NADP+ D14-Oxidoreductase
   H+ + NADPH + 4,4-dimethyl-5alpha-cholesta-8,14,24-trien-3beta-ol => NADP+ + 14-demethyllanosterol  (cytosol)
   Genes: Lbr or Tm7sf2

19. Methylsterol Monooxygenase
   H+ + o2 + NADPH + 14-demethyllanosterol => h2o + NADP+ + 4'-hydroxymethyl-4'-methyl-5'-cholesta-8,24-dien-3'-ol  (cytosol)
   Genes: Msmo1 or Faxdc2

20. Methylsterol Monooxygenase
   H+ + o2 + NADPH + 4'-hydroxymethyl-4'-methyl-5'-cholesta-8,24-dien-3'-ol => 2 h2o + NADP+ + 4'-formyl-4'-methyl-5'-cholesta-8,24-dien-3'-ol  (cytosol)
   Genes: Msmo1 or Faxdc2

21. Methylsterol Monooxygenase
   H+ + o2 + NADPH + 4'-formyl-4'-methyl-5'-cholesta-8,24-dien-3'-ol => h2o + NADP+ + 4alpha-methylzymosterol-4-carboxylate  (cytosol)
   Genes: Msmo1 or Faxdc2

22. 3Beta-Hydroxysteroid-4Alpha-Carboxylate 3-Dehydrogenase (Decarboxylating)
   NADP+ + 4alpha-methylzymosterol-4-carboxylate => H+ + co2 + NADPH + 3-keto-4-methylzymosterol  (cytosol)
   Genes: Nsdhl

23. 3Beta-Hydroxysteroid 3-Dehydrogenase
   H+ + NADPH + 3-keto-4-methylzymosterol <=> NADP+ + 4alpha-methylzymosterol  (cytosol)
   Genes: Hsd17b7

24. Methylsterol Monooxygenase
   H+ + o2 + NADPH + 4alpha-methylzymosterol => h2o + NADP+ + 4'-hydroxymethyl-5'-cholesta-8,24-dien-3'-ol  (cytosol)
   Genes: Msmo1 or Faxdc2

25. Methylsterol Monooxygenase
   H+ + o2 + NADPH + 4'-hydroxymethyl-5'-cholesta-8,24-dien-3'-ol => 2 h2o + NADP+ + 4'-formyl-5'-cholesta-8,24-dien-3'-ol  (cytosol)
   Genes: Msmo1 or Faxdc2

26. Methylsterol Monooxygenase
   H+ + o2 + NADPH + 4'-formyl-5'-cholesta-8,24-dien-3'-ol => h2o + NADP+ + 4'-carboxy-5'-cholesta-8,24-dien-3'-ol  (cytosol)
   Genes: Msmo1 or Faxdc2

27. 3Beta-Hydroxysteroid-4Alpha-Carboxylate 3-Dehydrogenase (Decarboxylating)
   NADP+ + 4'-carboxy-5'-cholesta-8,24-dien-3'-ol => H+ + co2 + NADPH + 5alpha-Cholesta-8,24-dien-3-one  (cytosol)
   Genes: Nsdhl

28. 3Beta-Hydroxysteroid 3-Dehydrogenase
   H+ + NADPH + 5alpha-Cholesta-8,24-dien-3-one => NADP+ + zymosterol c27h44o  (cytosol)
   Genes: Hsd17b7

29. Cholestenol Delta-Isomerase
   zymosterol c27h44o => 5alpha-cholesta-7,24-dien-3beta-ol  (cytosol)
   Genes: Ebp

30. HMR 1516
   H+ + o2 + NADPH + 5alpha-cholesta-7,24-dien-3beta-ol => 2 h2o + NADP+ + 7-dehydrodesmosterol  (cytosol)
   Genes: Sc5d

31. GapFill-R07507
   H+ + NADPH + 7-dehydrodesmosterol <=> NADP+ + cholesta-5,7-dien-3beta-ol  (cytosol)
   Genes: Dhcr24

32. Cholesterol:NADP+ Delta7-Oxidoreductase
   H+ + NADPH + cholesta-5,7-dien-3beta-ol => NADP+ + chsterol c  (cytosol)
   Genes: Dhcr7

33. esterification of cholesterol to cholesterol ester within enterocytes
   chsterol c + rtotalcoa c => CoA + cholesterol ester  (cytosol)
   Genes: Soat1 or Soat2

34. sterol O-acyltransferase (acyl-Coenzyme A: cholesterol acyltransferase) 1
   chsterol c + R group 1 Coenzyme A => CoA + cholesterol ester  (cytosol)
   Genes: Soat1 or Soat2

35. sterol O-acyltransferase (acyl-Coenzyme A: cholesterol acyltransferase) 1
   chsterol c + r group 2 coenzyme a => CoA + cholesterol ester  (cytosol)
   Genes: Soat1 or Soat2

36. RE2410, EC 1.3.1.21
   H+ + NADPH + 7-dehydrodesmosterol <=> NADP+ + desmosterol; 3beta-cholesta-5,24-dien-3-ol  (cytosol)

37. Cholesterol:NADP+ Delta24-Oxidoreductase
   H+ + NADPH + desmosterol; 3beta-cholesta-5,24-dien-3-ol => NADP+ + chsterol c  (cytosol)
   Genes: Dhcr24

38. 3Beta-Hydroxysteroid-4Alpha-Carboxylate 3-Dehydrogenase (Decarboxylating)
   NAD+ + 4alpha-methylzymosterol-4-carboxylate => H+ + NADH + co2 + 3-keto-4-methylzymosterol  (cytosol)
   Genes: Nsdhl

39. Cytochrome P450 Lanosterol 14-Alpha-Demethylase (NADP)
   2 H+ + 3 o2 + 3 NADPH + lanosterol => 4 h2o + formate + 3 NADP+ + 4,4-dimethyl-5alpha-cholesta-8,14,24-trien-3beta-ol  (cytosol)
   Genes: LOC100762189

40. RE2407C
   H+ + NADPH + lanosterol <=> NADP+ + 24,25-dihydrolanosterol  (cytosol)

41. Sterol 14Alpha-Demethylase
   H+ + o2 + NADPH + 24,25-dihydrolanosterol => h2o + NADP+ + 4,4-dimethyl-14alpha-hydroxymethyl-5alpha-cholest-8-en-3beta-ol  (cytosol)
   Genes: LOC100762189

42. Sterol 14Alpha-Demethylase
   H+ + o2 + NADPH + 4,4-dimethyl-14alpha-hydroxymethyl-5alpha-cholest-8-en-3beta-ol => 2 h2o + NADP+ + 4,4-dimethyl-14alpha-formyl-5alpha-cholest-8-en-3beta-ol  (cytosol)
   Genes: LOC100762189

43. Sterol 14Alpha-Demethylase
   o2 + NADPH + 4,4-dimethyl-14alpha-formyl-5alpha-cholest-8-en-3beta-ol => h2o + formate + NADP+ + 4,4-dimethyl-5alpha-cholesta-8,14-dien-3beta-ol  (cytosol)
   Genes: LOC100762189

44. Delta14-Sterol Reductase
   H+ + NADPH + 4,4-dimethyl-5alpha-cholesta-8,14-dien-3beta-ol => NADP+ + 4,4-dimethylcholesta-8(9)-en-3beta-ol  (cytosol)
   Genes: Lbr or Tm7sf2

45. Methylsterol Monooxygenase
   H+ + o2 + NADPH + 4,4-dimethylcholesta-8(9)-en-3beta-ol => h2o + NADP+ + 4'-hydroxymethyl-4'-methyl-5'-cholesta-8-en-3'-ol  (cytosol)
   Genes: Msmo1 or Faxdc2

46. Methylsterol Monooxygenase
   H+ + o2 + NADPH + 4'-hydroxymethyl-4'-methyl-5'-cholesta-8-en-3'-ol => 2 h2o + NADP+ + 4'-formyl-4'-methyl-5'-cholesta-8-en-3'-ol  (cytosol)
   Genes: Msmo1 or Faxdc2

47. Methylsterol Monooxygenase
   H+ + o2 + NADPH + 4'-formyl-4'-methyl-5'-cholesta-8-en-3'-ol => h2o + NADP+ + 4'-carboxy-4'-methyl-5'-cholesta-8-en-3'-ol  (cytosol)
   Genes: Msmo1 or Faxdc2

48. 3Beta-Hydroxysteroid-4Alpha-Carboxylate 3-Dehydrogenase (Decarboxylating)
   NADP+ + 4'-carboxy-4'-methyl-5'-cholesta-8-en-3'-ol => H+ + co2 + NADPH + 4'-methyl-5'-cholesta-8-en-3-one  (cytosol)
   Genes: Nsdhl

49. 3Beta-Hydroxysteroid 3-Dehydrogenase
   H+ + NADPH + 4'-methyl-5'-cholesta-8-en-3-one => NADP+ + 4'-methyl-cholesta-8-enol  (cytosol)
   Genes: Hsd17b7

50. Methylsterol Monooxygenase
   H+ + o2 + NADPH + 4'-methyl-cholesta-8-enol => h2o + NADP+ + 4alpha-hydroxymethyl-5alpha-cholesta-8-en-3beta-ol  (cytosol)
   Genes: Msmo1 or Faxdc2

51. Methylsterol Monooxygenase
   H+ + o2 + NADPH + 4alpha-hydroxymethyl-5alpha-cholesta-8-en-3beta-ol => 2 h2o + NADP+ + 4alpha-formyl-5alpha-cholesta-8-en-3beta-ol  (cytosol)
   Genes: Msmo1 or Faxdc2

52. Methylsterol Monooxygenase
   H+ + o2 + NADPH + 4alpha-formyl-5alpha-cholesta-8-en-3beta-ol => h2o + NADP+ + 4'-carboxy-5'-cholesta-8-en-3'-ol  (cytosol)
   Genes: Msmo1 or Faxdc2

53. 3Beta-Hydroxysteroid-4Alpha-Carboxylate 3-Dehydrogenase (Decarboxylating)
   NADP+ + 4'-carboxy-5'-cholesta-8-en-3'-ol => H+ + co2 + NADPH + 5alpha-cholest-8-en-3-one  (cytosol)
   Genes: Nsdhl

54. 3Beta-Hydroxysteroid 3-Dehydrogenase
   H+ + NADPH + 5alpha-cholest-8-en-3-one => NADP+ + 5alpha-cholest-8-en-3beta-ol  (cytosol)
   Genes: Hsd17b7

55. RE3136
   5alpha-cholest-8-en-3beta-ol <=> 5alpha-cholest-7-en-3beta-ol  (cytosol)
   Genes: Ebp

56. HMR 1557
   H+ + NADH + o2 + 5alpha-cholest-7-en-3beta-ol => 2 h2o + NAD+ + cholesta-5,7-dien-3beta-ol  (cytosol)
   Genes: Sc5d

57. cholesterol monooxygenase, EC 1.14.15.6
   H+ + o2 + NADPH + chsterol c => h2o + NADP+ + 20-hydroxycholesterol  (mitochondrion)

58. Squalene synthase, EC 2.5.1.21
   H+ + NADPH + 2 farnesyl diphosphate => NADP+ + 2 diphosphate + squalene c30h50  (endoplasmic reticulum)
   Genes: Fdft1

59. Presqualene Diphosphate:Farnesyl-Diphosphate Farnesyltransferase
   H+ + NADPH + presqualene diphosphate <=> NADP+ + diphosphate + squalene c30h50  (endoplasmic reticulum)
   Genes: Fdft1

60. Squalene epoxidase, endoplasmic reticular (NADP), EC 1.14.13.132, 1.14.14.17, 1.14.99.7
   o2 + H+ + NADPH + squalene c30h50 => h2o + NADP+ + s squalene 2 3 epoxide c30h50o  (endoplasmic reticulum)
   Genes: Sqle

61. lanosterol synthase, EC 5.4.99.7
   s squalene 2 3 epoxide c30h50o => lanosterol c30h50o  (endoplasmic reticulum)
   Genes: Lss

62. cytochrome P450 lanosterol 14-alpha-demethylase
   3 o2 + 2 H+ + 3 NADPH + lanosterol c30h50o => 4 h2o + 3 NADP+ + 4 4 dimethylcholesta 8 14 24 trienol c29h46o + formate  (endoplasmic reticulum)
   Genes: LOC100762189

63. C-14 sterol reductase
   H+ + NADPH + 4 4 dimethylcholesta 8 14 24 trienol c29h46o <=> NADP+ + 4 4 dimethylzymosterol c29h48o  (endoplasmic reticulum)
   Genes: Tm7sf2

64. C-4 sterol methyl oxidase (4,4-dimethylzymosterol)
   3 o2 + 3 H+ + 3 NADPH + 4 4 dimethylzymosterol c29h48o => 4 h2o + 3 NADP+ + 4 methylzymosterol intermediate 1 c29h46o3  (endoplasmic reticulum)
   Genes: Msmo1 or Faxdc2

65. C-3 sterol dehydrogenase (4-methylzymosterol)
   NADP+ + 4 methylzymosterol intermediate 1 c29h46o3 <=> co2 + H+ + NADPH + 4 methylzymosterol intermediate 2 c28h44o  (endoplasmic reticulum)
   Genes: Nsdhl or LOC100768776

66. C-4 methyl sterol oxidase
   o2 + NADP+ + 4 methylzymosterol intermediate 2 c28h44o => co2 + H+ + NADPH + 5alpha-Cholesta-8,24-dien-3-one  (endoplasmic reticulum)
   Genes: Nsdhl

67. C-3 sterol keto reductase (zymosterol)
   H+ + NADPH + 5alpha-Cholesta-8,24-dien-3-one => NADP+ + zymosterol c27h44o  (endoplasmic reticulum)
   Genes: Hsd17b7

68. 24-dehydrocholesterol reductase [Precursor]
   zymosterol c27h44o + FADH2 => FAD + 5alpha-cholest-8-en-3beta-ol  (endoplasmic reticulum)
   Genes: Dhcr24

69. 3-beta-hydroxysteroid-delta(8),delta(7)-isomerase, EC 5.3.3.5
   5alpha-cholest-8-en-3beta-ol <=> 5alpha-cholest-7-en-3beta-ol  (endoplasmic reticulum)
   Genes: Ebp

70. Lathosterol oxidase, EC 1.14.21.6
   o2 + H+ + NADPH + 5alpha-cholest-7-en-3beta-ol => 2 h2o + NADP+ + cholesta-5,7-dien-3beta-ol  (endoplasmic reticulum)
   Genes: Sc5d or Cyp7a1

71. 7-dehydrocholesterol reductase, EC 1.3.1.21
   H+ + NADPH + cholesta-5,7-dien-3beta-ol => NADP+ + chsterol c  (endoplasmic reticulum)
   Genes: Dhcr7

72. Acyl Coenzyme A:Cholesterol O-Acyltransferase
   chsterol c + lauroyl coenzyme a => CoA + cholest-5-en-3beta-yl dodecanoate  (endoplasmic reticulum)
   Genes: Soat1 or Soat2

73. Steryl-Ester Acylhydrolase
   h2o + cholest-5-en-3beta-yl dodecanoate => H+ + chsterol c + dodecanoic acid  (endoplasmic reticulum)
   Genes: Lipa or Cel

74. Acyl Coenzyme A:Cholesterol O-Acyltransferase
   chsterol c + tridecanoyl coenzyme a => CoA + cholesterol-ester-tridec  (endoplasmic reticulum)
   Genes: Soat1 or Soat2

75. Steryl-Ester Acylhydrolase
   h2o + cholesterol-ester-tridec => H+ + chsterol c + tridecanoic acid  (endoplasmic reticulum)
   Genes: Lipa or Cel

76. Acyl Coenzyme A:Cholesterol O-Acyltransferase
   chsterol c + myristoyl coenzyme a => CoA + cholest-5-en-3beta-yl tetradecanoate  (endoplasmic reticulum)
   Genes: Soat1 or Soat2

77. Steryl-Ester Acylhydrolase
   h2o + cholest-5-en-3beta-yl tetradecanoate => H+ + chsterol c + tetradecanoic acid  (endoplasmic reticulum)
   Genes: Lipa or Cel

78. Acyl Coenzyme A:Cholesterol O-Acyltransferase
   chsterol c + 9e-tetradecenoyl coenzyme a => CoA + cholest-5-en-3b-yl (9z-tetradecenoate)  (endoplasmic reticulum)
   Genes: Soat1 or Soat2

79. Steryl-Ester Acylhydrolase
   h2o + cholest-5-en-3b-yl (9z-tetradecenoate) => H+ + chsterol c + 9e-tetradecenoic acid (n-c14:1)  (endoplasmic reticulum)
   Genes: Lipa or Cel

80. Acyl Coenzyme A:Cholesterol O-Acyltransferase
   chsterol c + cis-7-tetradecenoyl-CoA => CoA + cholesterol-ester-7-tetrade  (endoplasmic reticulum)
   Genes: Soat1 or Soat2

81. Steryl-Ester Acylhydrolase
   h2o + cholesterol-ester-7-tetrade => H+ + chsterol c + 7z-tetradecenoic acid  (endoplasmic reticulum)
   Genes: Lipa or Cel

82. Acyl Coenzyme A:Cholesterol O-Acyltransferase
   chsterol c + (5Z)-tetradecenoyl-CoA(4-) => CoA + cholesterol-ester-5-tetra  (endoplasmic reticulum)
   Genes: Soat1 or Soat2

83. Steryl-Ester Acylhydrolase
   h2o + cholesterol-ester-5-tetra => H+ + chsterol c + 5z-tetradecenoic acid  (endoplasmic reticulum)
   Genes: Lipa or Cel

84. Acyl Coenzyme A:Cholesterol O-Acyltransferase
   chsterol c + pentadecanoyl coenzyme a => CoA + cholest-5-en-3b-yl (pentadecanoate)  (endoplasmic reticulum)
   Genes: Soat1 or Soat2

85. Steryl-Ester Acylhydrolase
   h2o + cholest-5-en-3b-yl (pentadecanoate) => H+ + chsterol c + pentadecanoic acid  (endoplasmic reticulum)
   Genes: Lipa or Cel

86. Acyl Coenzyme A:Cholesterol O-Acyltransferase
   chsterol c + 7z-hexadecenoyl coenzyme a => CoA + cholesterol-ester-7-hexa  (endoplasmic reticulum)
   Genes: Soat1 or Soat2

87. Steryl-Ester Acylhydrolase
   h2o + cholesterol-ester-7-hexa => H+ + chsterol c + 7z-hexadecenoic acid  (endoplasmic reticulum)
   Genes: Lipa or Cel

88. Acyl Coenzyme A:Cholesterol O-Acyltransferase
   chsterol c + heptadecanoyl coenzyme a => CoA + cholest-5-en-3b-yl (heptadecanoate)  (endoplasmic reticulum)
   Genes: Soat1 or Soat2

89. Steryl-Ester Acylhydrolase
   h2o + cholest-5-en-3b-yl (heptadecanoate) => H+ + chsterol c + margaric acid  (endoplasmic reticulum)
   Genes: Lipa or Cel

90. Acyl Coenzyme A:Cholesterol O-Acyltransferase
   chsterol c + 10z-heptadecenoyl coenzyme a => CoA + cholest-5-en-3b-yl (9z-heptadecenoate)  (endoplasmic reticulum)
   Genes: Soat1 or Soat2

91. Steryl-Ester Acylhydrolase
   h2o + cholest-5-en-3b-yl (9z-heptadecenoate) => H+ + chsterol c + 10z-heptadecenoic acid  (endoplasmic reticulum)
   Genes: Lipa or Cel

92. Acyl Coenzyme A:Cholesterol O-Acyltransferase
   chsterol c + 9z-heptadecenoyl coenzyme a => CoA + cholesterol-ester-9-heptade  (endoplasmic reticulum)
   Genes: Soat1 or Soat2

93. Steryl-Ester Acylhydrolase
   h2o + cholesterol-ester-9-heptade => H+ + chsterol c + 9z-heptadecenoic acid  (endoplasmic reticulum)
   Genes: Lipa or Cel

94. Acyl Coenzyme A:Cholesterol O-Acyltransferase
   chsterol c + 13z-octadecenoyl coenzyme a => CoA + cholesterol-ester-13-octade  (endoplasmic reticulum)
   Genes: Soat1 or Soat2

95. Steryl-Ester Acylhydrolase
   h2o + cholesterol-ester-13-octade => H+ + chsterol c + 13z-octadecenoic acid  (endoplasmic reticulum)
   Genes: Lipa or Cel

96. Acyl Coenzyme A:Cholesterol O-Acyltransferase
   chsterol c + cis-vaccenoyl CoA => CoA + cholesterol-ester-cis-vac  (endoplasmic reticulum)
   Genes: Soat1 or Soat2

97. Steryl-Ester Acylhydrolase
   h2o + cholesterol-ester-cis-vac => H+ + chsterol c + vaccenic acid  (endoplasmic reticulum)
   Genes: Lipa or Cel

98. Acyl Coenzyme A:Cholesterol O-Acyltransferase
   chsterol c + 9e-octadecenoic acid => CoA + cholesterol-ester-9-octa  (endoplasmic reticulum)
   Genes: Soat1 or Soat2

99. Steryl-Ester Acylhydrolase
   h2o + cholesterol-ester-9-octa => H+ + chsterol c + elaidic acid  (endoplasmic reticulum)
   Genes: Lipa or Cel

100. Acyl Coenzyme A:Cholesterol O-Acyltransferase
   chsterol c + 6Z,9Z-octadecadienoyl-CoA => CoA + cholesterol-ester-6,9-octa  (endoplasmic reticulum)
   Genes: Soat1 or Soat2

101. Steryl-Ester Acylhydrolase
   h2o + cholesterol-ester-6,9-octa => H+ + chsterol c + linoelaidic acid (all trans c18:2)  (endoplasmic reticulum)
   Genes: Lipa or Cel

102. Acyl Coenzyme A:Cholesterol O-Acyltransferase
   chsterol c + nonadecanoyl coenzyme a => CoA + cholest-5-en-3beta-yl nonadecanoate  (endoplasmic reticulum)
   Genes: Soat1 or Soat2

103. Steryl-Ester Acylhydrolase
   h2o + cholest-5-en-3beta-yl nonadecanoate => H+ + chsterol c + nonadecanoic acid  (endoplasmic reticulum)
   Genes: Lipa or Cel

104. Acyl Coenzyme A:Cholesterol O-Acyltransferase
   chsterol c + arachidyl coenzyme a => CoA + cholest-5-en-3beta-yl eicosanoate  (endoplasmic reticulum)
   Genes: Soat1 or Soat2

105. Steryl-Ester Acylhydrolase
   h2o + cholest-5-en-3beta-yl eicosanoate => H+ + chsterol c + arachidic acid  (endoplasmic reticulum)
   Genes: Lipa or Cel

106. Acyl Coenzyme A:Cholesterol O-Acyltransferase
   chsterol c + 13z-eicosenoyl coenzyme a => CoA + cholesterol-ester-13-eicose  (endoplasmic reticulum)
   Genes: Soat1 or Soat2

107. Steryl-Ester Acylhydrolase
   h2o + cholesterol-ester-13-eicose => H+ + chsterol c + 13z-eicosenoic acid  (endoplasmic reticulum)
   Genes: Lipa or Cel

108. Acyl Coenzyme A:Cholesterol O-Acyltransferase
   chsterol c + 11-cis-eicosenoyl-coa => CoA + cholest-5-en-3beta-yl (11z-eicosenoate)  (endoplasmic reticulum)
   Genes: Soat1 or Soat2

109. Steryl-Ester Acylhydrolase
   h2o + cholest-5-en-3beta-yl (11z-eicosenoate) => H+ + chsterol c + 11-cis-eicosenoate  (endoplasmic reticulum)
   Genes: Lipa or Cel

110. Acyl Coenzyme A:Cholesterol O-Acyltransferase
   chsterol c + 9z-eicosenoyl coenzyme a => CoA + cholesterol-ester-9-eicose  (endoplasmic reticulum)
   Genes: Soat1 or Soat2

111. Steryl-Ester Acylhydrolase
   h2o + cholesterol-ester-9-eicose => H+ + chsterol c + 9z-eicosenoic acid  (endoplasmic reticulum)
   Genes: Lipa or Cel

112. Acyl Coenzyme A:Cholesterol O-Acyltransferase
   chsterol c + 8z,11z-eicosadienoyl coenzyme a => CoA + cholesterol-ester-8,11-eico  (endoplasmic reticulum)
   Genes: Soat1 or Soat2

113. Steryl-Ester Acylhydrolase
   h2o + cholesterol-ester-8,11-eico => H+ + chsterol c + 8z,11z-eicosadienoic acid  (endoplasmic reticulum)
   Genes: Lipa or Cel

114. Acyl Coenzyme A:Cholesterol O-Acyltransferase
   chsterol c + 5z,8z,11z-eicosatrienoyl coenzyme a => CoA + cholesterol-ester-5,8,11-eico  (endoplasmic reticulum)
   Genes: Soat1 or Soat2

115. Steryl-Ester Acylhydrolase
   h2o + cholesterol-ester-5,8,11-eico => chsterol c + 5z,8z,11z-eicosatrienoic acid  (endoplasmic reticulum)
   Genes: Lipa or Cel

116. Acyl Coenzyme A:Cholesterol O-Acyltransferase
   chsterol c + heneicosanoyl coenzyme a => CoA + cholesterol-ester-heneico  (endoplasmic reticulum)
   Genes: Soat1 or Soat2

117. Steryl-Ester Acylhydrolase
   h2o + cholesterol-ester-heneico => H+ + chsterol c + heneicosanoic acid  (endoplasmic reticulum)
   Genes: Lipa or Cel

118. Acyl Coenzyme A:Cholesterol O-Acyltransferase
   chsterol c + docosanoyl coenzyme a => CoA + cholest-5-en-3beta-yl docosanoate  (endoplasmic reticulum)
   Genes: Soat1 or Soat2

119. Steryl-Ester Acylhydrolase
   h2o + cholest-5-en-3beta-yl docosanoate => H+ + chsterol c + docosanoic acid  (endoplasmic reticulum)
   Genes: Lipa or Cel

120. Acyl Coenzyme A:Cholesterol O-Acyltransferase
   chsterol c + Docosenoyl-CoA => CoA + cholest-5-en-3b-yl (13z-docosenoate)  (endoplasmic reticulum)
   Genes: Soat1 or Soat2

121. Steryl-Ester Acylhydrolase
   h2o + cholest-5-en-3b-yl (13z-docosenoate) => H+ + chsterol c + 13-docosenoate  (endoplasmic reticulum)
   Genes: Lipa or Cel

122. Acyl Coenzyme A:Cholesterol O-Acyltransferase
   chsterol c + 11z-docosenoyl coenzyme a => CoA + cholesterol-ester-11-docose  (endoplasmic reticulum)
   Genes: Soat1 or Soat2

123. Steryl-Ester Acylhydrolase
   h2o + cholesterol-ester-11-docose => H+ + chsterol c + 11z-docosenoic acid  (endoplasmic reticulum)
   Genes: Lipa or Cel

124. Acyl Coenzyme A:Cholesterol O-Acyltransferase
   chsterol c + tricosanoyl coenzyme a => CoA + cholesterol-ester-trico  (endoplasmic reticulum)
   Genes: Soat1 or Soat2

125. Steryl-Ester Acylhydrolase
   h2o + cholesterol-ester-trico => H+ + chsterol c + tricosanoic acid  (endoplasmic reticulum)
   Genes: Lipa or Cel

126. Acyl Coenzyme A:Cholesterol O-Acyltransferase
   chsterol c + Lignoceroyl coenzyme A => CoA + cholesterol-ester-tetraco  (endoplasmic reticulum)
   Genes: Soat1 or Soat2

127. Steryl-Ester Acylhydrolase
   h2o + cholesterol-ester-tetraco => H+ + chsterol c + lignocerate  (endoplasmic reticulum)
   Genes: Lipa or Cel

128. Acyl Coenzyme A:Cholesterol O-Acyltransferase
   chsterol c + nervonyl coenzyme a => CoA + cholest-5-en-3beta-yl (15z-tetracosenoate)  (endoplasmic reticulum)
   Genes: Soat1 or Soat2

129. Steryl-Ester Acylhydrolase
   h2o + cholest-5-en-3beta-yl (15z-tetracosenoate) => H+ + chsterol c + nervonic acid  (endoplasmic reticulum)
   Genes: Lipa or Cel

130. Acyl Coenzyme A:Cholesterol O-Acyltransferase
   chsterol c + hexacosanoyl coa n c260coa c47h82n7o17p3s => CoA + cholesterol-ester-hexacosa  (endoplasmic reticulum)
   Genes: Soat1 or Soat2

131. Steryl-Ester Acylhydrolase
   h2o + cholesterol-ester-hexacosa => H+ + chsterol c + Hexacosanoic acid  (endoplasmic reticulum)
   Genes: Lipa or Cel

132. Acyl Coenzyme A:Cholesterol O-Acyltransferase
   chsterol c + 17z-hexacosenoyl coenzyme a => CoA + cholesterol-ester-hexecose  (endoplasmic reticulum)
   Genes: Soat1 or Soat2

133. Steryl-Ester Acylhydrolase
   h2o + cholesterol-ester-hexecose => H+ + chsterol c + 17z-hexacosenoic acid  (endoplasmic reticulum)
   Genes: Lipa or Cel

134. Acyl Coenzyme A:Cholesterol O-Acyltransferase
   chsterol c + stearidonyl coenzyme a => CoA + cholesterol-ester-6,9,12,15-octa  (endoplasmic reticulum)
   Genes: Soat1 or Soat2

135. Steryl-Ester Acylhydrolase
   h2o + cholesterol-ester-6,9,12,15-octa => H+ + chsterol c + stearidonic acid c18:4, n-3  (endoplasmic reticulum)
   Genes: Lipa or Cel

136. Acyl Coenzyme A:Cholesterol O-Acyltransferase
   chsterol c + eicosatetranoyl coenzyme a => CoA + cholesterol-ester-8,11,14,17-eico  (endoplasmic reticulum)
   Genes: Soat1 or Soat2

137. Steryl-Ester Acylhydrolase
   h2o + cholesterol-ester-8,11,14,17-eico => H+ + chsterol c + omega-3-arachidonic acid  (endoplasmic reticulum)
   Genes: Lipa or Cel

138. Acyl Coenzyme A:Cholesterol O-Acyltransferase
   chsterol c + timnodonyl coenzyme a => CoA + Cholest-5-En-3Beta-Yl (5Z,8Z,11Z,14Z,17Z-Eicosapentaenoate)  (endoplasmic reticulum)
   Genes: Soat1 or Soat2

139. Steryl-Ester Acylhydrolase
   h2o + Cholest-5-En-3Beta-Yl (5Z,8Z,11Z,14Z,17Z-Eicosapentaenoate) => H+ + chsterol c + 5,8,11,14,17-eicosapentenoic acid  (endoplasmic reticulum)
   Genes: Lipa or Cel

140. Acyl Coenzyme A:Cholesterol O-Acyltransferase
   chsterol c + clupanodonyl coa => CoA + cholest-5-en-3beta-yl (7z,10z,13z,16z,19z-docosapentaenoate)  (endoplasmic reticulum)
   Genes: Soat1 or Soat2

141. Steryl-Ester Acylhydrolase
   h2o + cholest-5-en-3beta-yl (7z,10z,13z,16z,19z-docosapentaenoate) => H+ + chsterol c + docosapentaenoic acid  (endoplasmic reticulum)
   Genes: Lipa or Cel

142. Acyl Coenzyme A:Cholesterol O-Acyltransferase
   chsterol c + tetracosapentaenoyl coenzyme a, n-3 => CoA + cholesterol-ester-9,12,15,18,21-tetra  (endoplasmic reticulum)
   Genes: Soat1 or Soat2

143. Steryl-Ester Acylhydrolase
   h2o + cholesterol-ester-9,12,15,18,21-tetra => H+ + chsterol c + 9z,12z,15z,18z,21z-tetracosapentaenoic acid  (endoplasmic reticulum)
   Genes: Lipa or Cel

144. Acyl Coenzyme A:Cholesterol O-Acyltransferase
   chsterol c + tetracosahexaenoyl coenzyme a => CoA + cholesterol-ester-6,9,12,15,18,21-tetra  (endoplasmic reticulum)
   Genes: Soat1 or Soat2

145. Steryl-Ester Acylhydrolase
   h2o + cholesterol-ester-6,9,12,15,18,21-tetra => H+ + chsterol c + 6z,9z,12z,15z,18z,21z-tetracosahexaenoic acid  (endoplasmic reticulum)
   Genes: Lipa or Cel

146. Acyl Coenzyme A:Cholesterol O-Acyltransferase
   chsterol c + cervonyl coenzyme a => CoA + Cholest-5-En-3Beta-Yl (4Z,7Z,10Z,13Z,16Z,19Z-Docosahexaenoate)  (endoplasmic reticulum)
   Genes: Soat1 or Soat2

147. Steryl-Ester Acylhydrolase
   h2o + Cholest-5-En-3Beta-Yl (4Z,7Z,10Z,13Z,16Z,19Z-Docosahexaenoate) => H+ + chsterol c + cervonic acid, c22:6 n-3  (endoplasmic reticulum)
   Genes: Lipa or Cel

148. Acyl Coenzyme A:Cholesterol O-Acyltransferase
   chsterol c + 11z,14z,17z-eicosatrienoyl coenzyme a => CoA + cholesterol-ester-11,14,17-eico  (endoplasmic reticulum)
   Genes: Soat1 or Soat2

149. Steryl-Ester Acylhydrolase
   h2o + cholesterol-ester-11,14,17-eico => H+ + chsterol c + 11z,14z,17z-eicosatrienoic acid  (endoplasmic reticulum)
   Genes: Lipa or Cel

150. Acyl Coenzyme A:Cholesterol O-Acyltransferase
   chsterol c + 13z,16z,19z-docosatrienoyl coenzyme a => CoA + cholesterol-ester-13,16,19-doco  (endoplasmic reticulum)
   Genes: Soat1 or Soat2

151. Steryl-Ester Acylhydrolase
   h2o + cholesterol-ester-13,16,19-doco => H+ + chsterol c + 13z,16z,19z-docosatrienoic acid  (endoplasmic reticulum)
   Genes: Lipa or Cel

152. Acyl Coenzyme A:Cholesterol O-Acyltransferase
   chsterol c + dihomo-gamma-linolenyl coenzyme a => CoA + cholest-5-en-3beta-yl (8z,11z,14z-eicosatrienoate)  (endoplasmic reticulum)
   Genes: Soat1 or Soat2

153. Steryl-Ester Acylhydrolase
   h2o + cholest-5-en-3beta-yl (8z,11z,14z-eicosatrienoate) => H+ + chsterol c + dihomo-gamma-linolenic acid (n-6)  (endoplasmic reticulum)
   Genes: Lipa or Cel

154. Acyl Coenzyme A:Cholesterol O-Acyltransferase
   chsterol c + adrenyl coenzyme a => CoA + cholest-5-en-3beta-yl (7z,10z,13z,16z-docosatetraenoate)  (endoplasmic reticulum)
   Genes: Soat1 or Soat2

155. Steryl-Ester Acylhydrolase
   h2o + cholest-5-en-3beta-yl (7z,10z,13z,16z-docosatetraenoate) => H+ + chsterol c + adrenic acid  (endoplasmic reticulum)
   Genes: Lipa or Cel

156. Acyl Coenzyme A:Cholesterol O-Acyltransferase
   chsterol c + tetracosatetraenoyl coenzyme a => CoA + cholesterol-ester-9,12,15,18-tetraco  (endoplasmic reticulum)
   Genes: Soat1 or Soat2

157. Steryl-Ester Acylhydrolase
   h2o + cholesterol-ester-9,12,15,18-tetraco => H+ + chsterol c + 9z,12z,15z,18z-tetracosatetraenoic acid  (endoplasmic reticulum)
   Genes: Lipa or Cel

158. Acyl Coenzyme A:Cholesterol O-Acyltransferase
   chsterol c + tetracosapentaenoyl coenzyme a, n-6 => CoA + cholesterol-ester-6,9,12,15,18-tetraco  (endoplasmic reticulum)
   Genes: Soat1 or Soat2

159. Steryl-Ester Acylhydrolase
   h2o + cholesterol-ester-6,9,12,15,18-tetraco => H+ + chsterol c + 6z,9z,12z,15z,18z-tetracosapentaenoic acid  (endoplasmic reticulum)
   Genes: Lipa or Cel

160. Acyl Coenzyme A:Cholesterol O-Acyltransferase
   chsterol c + docosa-4,7,10,13,16-pentaenoyl coenzyme a => CoA + cholesterol-ester-4,7,10,13,16-docosa  (endoplasmic reticulum)
   Genes: Soat1 or Soat2

161. Steryl-Ester Acylhydrolase
   h2o + cholesterol-ester-4,7,10,13,16-docosa => H+ + chsterol c + (4z,7z,10z,13z,16z)-docosa-4,7,10,13,16-pentaenoic acid  (endoplasmic reticulum)
   Genes: Lipa or Cel

162. Acyl Coenzyme A:Cholesterol O-Acyltransferase
   chsterol c + (11z,14z)-icosadienoyl coenzyme a => CoA + cholest-5-en-3beta-yl (11z,14z-eicosadienoate)  (endoplasmic reticulum)
   Genes: Soat1 or Soat2

163. Steryl-Ester Acylhydrolase
   h2o + cholest-5-en-3beta-yl (11z,14z-eicosadienoate) => H+ + chsterol c + 11z,14z-eicosadienoic acid  (endoplasmic reticulum)
   Genes: Lipa or Cel

164. Acyl Coenzyme A:Cholesterol O-Acyltransferase
   chsterol c + 13z,16z-docosadienoyl coenzyme a => CoA + cholest-5-en-3beta-yl (13z,16z-docosadienoate)  (endoplasmic reticulum)
   Genes: Soat1 or Soat2

165. Steryl-Ester Acylhydrolase
   h2o + cholest-5-en-3beta-yl (13z,16z-docosadienoate) => H+ + chsterol c + 13z,16z-docosadienoic acid  (endoplasmic reticulum)
   Genes: Lipa or Cel

166. lanosterol D24-reductase Biosynthesis of steroids EC:1.3.1.72
   NADP+ + 5alpha-cholest-7-en-3beta-ol <=> H+ + NADPH + 5alpha-cholesta-7,24-dien-3beta-ol  (endoplasmic reticulum)
   Genes: Dhcr24

167. 24-dehydrocholesterol reductase [Precursor]
   FADH2 + 5alpha-cholesta-7,24-dien-3beta-ol => FAD + 5alpha-cholest-7-en-3beta-ol  (endoplasmic reticulum)
   Genes: Dhcr24 or Cyp7a1

168. Lathosterol oxidase
   o2 + H+ + NADPH + 5alpha-cholesta-7,24-dien-3beta-ol => 2 h2o + NADP+ + 7-dehydrodesmosterol  (endoplasmic reticulum)
   Genes: Sc5d

169. 7-dehydrocholesterol reductase, EC 1.3.1.21
   H+ + NADPH + 7-dehydrodesmosterol => NADP+ + desmosterol; 3beta-cholesta-5,24-dien-3-ol  (endoplasmic reticulum)
   Genes: Dhcr7

170. 24-dehydrocholesterol reductase [Precursor]
   FADH2 + desmosterol; 3beta-cholesta-5,24-dien-3-ol => FAD + chsterol c  (endoplasmic reticulum)
   Genes: Dhcr24

171. 24-dehydrocholesterol reductase (NADPH), EC 1.3.1.72
   H+ + NADPH + zymosterol c27h44o <=> NADP+ + 5alpha-cholest-8-en-3beta-ol  (endoplasmic reticulum)
   Genes: Dhcr24

172. 3-beta-hydroxysteroid-delta(8),delta(7)-isomerase, EC 5.3.3.5
   zymosterol c27h44o => 5alpha-cholesta-7,24-dien-3beta-ol  (endoplasmic reticulum)
   Genes: Ebp

173. C-4 methyl sterol oxidase
   o2 + NAD+ + 4 methylzymosterol intermediate 2 c28h44o => co2 + H+ + NADH + 5alpha-Cholesta-8,24-dien-3-one  (endoplasmic reticulum)
   Genes: Msmo1 or Nsdhl or Faxdc2

174. C-3 sterol dehydrogenase (4-methylzymosterol), EC 5.3.3.1
   NAD+ + 4 methylzymosterol intermediate 1 c29h46o3 => co2 + H+ + NADH + 4 methylzymosterol intermediate 2 c28h44o  (endoplasmic reticulum)
   Genes: Nsdhl or LOC100768776

175. Hydrolysis of 1-Gamma-Linolenoyl-Cholesterol, Cholesterol-Ester (18:3, Delta 6, 9, 12)
   h2o + 1-gamma-linolenoyl-cholesterol, cholesterol-ester (18:3, delta 6, 9, 12) => chsterol c + H+ + gamma-linolenic acid  (lysosome)
   Genes: Lipa or Cel

176. Steryl-Ester Acylhydrolase
   h2o + 1-timnodnoyl-cholesterol, cholesterol-ester (20:5, delta 5,8,11,14,17) => chsterol c + H+ + 5,8,11,14,17-eicosapentenoic acid  (lysosome)
   Genes: Lipa or Cel

177. Steryl-Ester Acylhydrolase
   h2o + cholesteryl docosahexanoate, cholesterol-ester (22:6, delta 4,7,10,13,16,19) => chsterol c + H+ + cervonic acid, c22:6 n-3  (lysosome)
   Genes: Lipa or Cel

178. Farnesyl-diphosphate farnesyltransferase
   2 farnesyl diphosphate => presqualene diphosphate + diphosphate  (endoplasmic reticulum)
   Genes: Fdft1

179. Hydroxymethylglutaryl CoA synthase (ir)
   h2o + acetyl-coa + acetoacetyl-coa => CoA + H+ + hydroxymethylglutaryl coa c27h39n7o20p3s  (mitochondrion)
   Genes: Hmgcs2

180. hydroxymethylglutaryl-CoA lyase, EC 4.1.3.4
   hydroxymethylglutaryl coa c27h39n7o20p3s => acetyl-coa + acetoacetate  (mitochondrion)
   Genes: Hmgcl

181. acetoacetyl-CoA synthetase, EC 6.2.1.16
   CoA + atp c10h12n5o13p3 + acetoacetate => amp c10h12n5o7p + diphosphate + acetoacetyl-coa  (mitochondrion)
   Genes: Aacs

Subsystem: CHOLESTEROL METABOLISM